AGORA2 Enterococcus faecium 9830512 2: Folate metabolism
Organism: Enterococcus faecium 9830512 2
11 reactions and 12 genes.

1. Meso-diaminopimelate D-dehydrogenase (DAPMDH), EC 1.4.1.16
   meso-2,6-Diaminoheptanedioate + H2O + NADP+ ⇌ H+ + L-2-Amino-6-oxopimelate + NADPH + Ammonium  (cytosol)
   Genes: 1157435.3.1006.peg

2. dihydrofolate synthase (DHFS), EC 6.3.2.12
   ATP + Dihydropteroate + L-glutamate → ADP + 7,8-Dihydrofolate + H+ + phosphate  (cytosol)
   Genes: 1157435.3.2444_11_19.peg

3. dihydrofolate reductase (DHFOR2), EC 1.5.1.3
   7,8-Dihydrofolate + NADP+ ⇌ Folate + NADPH  (cytosol)
   Genes: SGK_RS10545 or SGK_RS13355 or SGK_RS10220

4. Dihydrofolate Reductase (DHFR), EC 1.5.1.3
   7,8-Dihydrofolate + H+ + NADPH ⇌ NADP+ + 5,6,7,8-Tetrahydrofolate  (cytosol)
   Genes: 1157435.3.1452_12.peg or 1157435.3.1518_12.peg or 1157435.3.2122_12.peg

5. TetrahydrofolateL-glutamate gamma-ligase (ADP-forming) (FPGS_tm), EC 6.3.2.17
   ATP + L-glutamate + 5,6,7,8-Tetrahydrofolate → ADP + H+ + phosphate + Tetrahydrofolyl-[Glu](2)  (cytosol)
   Genes: 1157435.3.2444_11_19.peg

6. Formate-Tetrahydrofolate Ligase (FTHFL), EC 6.3.2.17
   ATP + Formate + 5,6,7,8-Tetrahydrofolate → 10-Formyltetrahydrofolate + ADP + phosphate  (cytosol)
   Genes: SGK_RS12275

7. Folylpolyglutamate Synthetase (10Fthf) (FPGS7), EC 6.3.2.17
   10-Formyltetrahydrofolate + ATP + 4 L-glutamate → 10-formyltetrahydrofolate-[Glu](5) + ADP + 3 H2O + H+ + phosphate  (cytosol)
   Genes: SGK_RS15050 and SGK_RS15050

8. Methenyltetrahydrofolate Cyclohydrolase (MTHFC), EC 3.5.4.9
   H2O + 5,10-Methenyltetrahydrofolate ⇌ 10-Formyltetrahydrofolate + H+  (cytosol)
   Genes: SGK_RS12275 or (SGK_RS14645 and SGK_RS14645)

9. 5-Formethyltetrahydrofolate Cyclo-Ligase (FTHFCL), EC 6.3.3.2
   5-formyltetrahydrofolate(2-) + ATP → ADP + 5,10-Methenyltetrahydrofolate + phosphate  (cytosol)
   Genes: SGK_RS10570

10. Methylenetetrahydrofolate Dehydrogenase (NADP) (MTHFD), EC 1.5.1.5
   5,10-Methylenetetrahydrofolate + NADP+ ⇌ 5,10-Methenyltetrahydrofolate + NADPH  (cytosol)
   Genes: SGK_RS14645 and SGK_RS14645

11. methylenetetrahydrofolate reductase NADPH2 (METFR), EC 1.5.1.20
   5-Methyltetrahydrofolate + NADP+ ⇌ 2 H+ + 5,10-Methylenetetrahydrofolate + NADPH  (cytosol)

Genes: 1157435.3.1006.peg, SGK_RS10545, SGK_RS13355, SGK_RS10220, 1157435.3.1452_12.peg, 1157435.3.1518_12.peg, 1157435.3.2122_12.peg, 1157435.3.2444_11_19.peg, SGK_RS15050, SGK_RS10570, SGK_RS12275, SGK_RS14645